One subsystem of Mada85 (Talon-Jost/SynCom), a genome-scale metabolic model of an organism or community that the file does not name: 4 reactions and 5 genes.

1. L-methionine methanethiol-lyase (deaminating;2-oxobutanoate-forming), EC 4.4.1.11
   H2O + L-Methionine → NH3 + MTTL + 2-Oxobutyrate  (cytosol)
   Genes: gnl_DSMZ_unitig_0_quiver_consensus_1164938_1166224 or gnl_DSMZ_unitig_0_quiver_consensus_1932070_1930985 or gnl_DSMZ_unitig_0_quiver_consensus_2573327_2572200

2. Selenomethionine methanethiol-lyase (deaminating), EC 4.4.1.1, 4.2.1.15
   H2O + Selenomethionine ⇌ NH3 + 2-Oxobutyrate + Methaneselenol  (cytosol)
   Genes: gnl_DSMZ_unitig_0_quiver_consensus_1164938_1166224 or gnl_DSMZ_unitig_0_quiver_consensus_1931995_1930985 or gnl_DSMZ_unitig_0_quiver_consensus_2573318_2572194

3. L-methionine methanethiol-lyase, EC 4.4.1.11
   L-Methionine ⇌ MTTL + 2-Aminobut-2-enoate  (cytosol)
   Genes: gnl_DSMZ_unitig_0_quiver_consensus_1164938_1166224 or gnl_DSMZ_unitig_0_quiver_consensus_1932070_1930985 or gnl_DSMZ_unitig_0_quiver_consensus_2573327_2572200

4. 2-Aminobut-2-enoate aminohydrolase (spontaneous), EC 4.4.1.1, 4.2.1.15
   H2O + 2-Aminobut-2-enoate → NH3 + 2-Oxobutyrate  (cytosol)
   Genes: gnl_DSMZ_unitig_0_quiver_consensus_1164938_1166224 or gnl_DSMZ_unitig_0_quiver_consensus_1931995_1930985 or gnl_DSMZ_unitig_0_quiver_consensus_2573318_2572194

Genes: gnl_DSMZ_unitig_0_quiver_consensus_1164938_1166224, gnl_DSMZ_unitig_0_quiver_consensus_1932070_1930985, gnl_DSMZ_unitig_0_quiver_consensus_2573327_2572200, gnl_DSMZ_unitig_0_quiver_consensus_1931995_1930985, gnl_DSMZ_unitig_0_quiver_consensus_2573318_2572194

Subsystem: seleno-amino acid detoxification and volatilization III